Lactocaseibacillus rhamnosus GG ATCC53103 (LGG) (RLChang-Lab/iGR413-LGG): genome-scale metabolic model of an organism or community that the file does not name
File Supplemental File 1- iGR413.xml in the GitHub repository RLChang-Lab/iGR413-LGG.

The model has 1040 reactions, 926 metabolites and 413 genes. Metabolites by compartment: cytosol 755, extracellular 171.

Subsystems (reactions, genes):
- Exchange: 268, 59
- Transport: 137, 107
- Cofactor and Prosthetic Group Metabolism: 87, 40
- Fatty Acid Metabolism: 75, 9
- Amino Acid Metabolism: 63, 42
- Nucleotide Salvage Pathway: 51, 30
- Cell Wall/Membrane/Envelope Metabolism: 37, 27
- Purine and Pyrimidine Biosynthesis: 33, 20
- Alternate Carbon Metabolism: 33, 35
- Peptide metabolism: 21, 21
- Tyrosine, Tryptophan, and Amino Acid Metabolism: 21, 12
- Glycerolipid metabolism: 20, 6
- Vitamin B12 metabolism: 18, 3
- Arginine and Proline Metabolism: 16, 10
- Carbohydrate Metabolism: 16, 18
- Folate Metabolism: 16, 9
- G: 15, 14
- Energy metabolism: 15, 18
- Miscellaneous: 15, 13
- Nucleotide Metabolism: 12, 4
- Glycolysis/Gluconeogenesis: 12, 10
- Biomass and maintenance functions: 11, 4
- Pentose Phosphate Pathway: 11, 10
- Galactose metabolism: 8, 6
- Inositol phosphate metabolism: 7, 7
- Pyruvate Metabolism: 6, 7
- Histidine Metabolism: 6, 8
- Pyruvate metabolism: 5, 7
- Histidine metabolism: 1, 1
- Reactions with no subsystem: 1, 1
- Pentose phosphate pathway: 1, 1
- amino acid metabolism: 1, 1
- 0: 1, 1

Biomass reaction curated Biomass: 27.4 H2O + 27.4 ATP + 0.063 e-DNA + 0.079 e-Lipid + 0.308 e-Protein + 0.297 e-RNA + 0.059 e-Lipoteichoic acid + 0.087 e-Peptidoglycan + 0.081 e-Exopolysaccharide + 0.026 Cofactor => 27.4 ADP + 27.4 Phosphate + e-Biomass